Path2Models BMID000000141227: Glycerolipid metabolism
Organism: Coxiella burnetii (strain CbuG_Q212)
5 reactions and 8 genes.
The model assigns no subsystems; reactions are grouped by the KEGG pathway of their KEGG reaction, so a group may be only a fragment of its pathway. Arrows are two-way because the pipeline did not curate directions.

reaction | equation | compartment | EC | gene rule | PMID
acyl-CoA:1-acyl-sn-glycerol-3-phosphate 2-O-acyltransferase | a 1,2-diacylglycerol-3-phosphate + CoA <=> 1-acyl-sn-glycerol 3-phosphate + acyl-CoA | intracellular | 2.3.1.51 | CbuG_0297 or MetaCyc_GC8S_297_MONOMER | -
acyl-CoA:sn-glycerol-3-phosphate 1-O-acyltransferase | CoA + 1-acyl-sn-glycerol 3-phosphate <=> acyl-CoA + sn-glycerol 3-phosphate(2-) | intracellular | 2.3.1.15 | CbuG_0771 or CbuG_1521 or MetaCyc_GC8S_1518_MONOMER | -
ATP:glycerol 3-phosphotransferase | H(+) + sn-glycerol 3-phosphate(2-) + ADP <=> ATP + alditol | intracellular | 2.7.1.30 | CbuG_1073 or MetaCyc_GC8S_1071_MONOMER | -
Glycerol:NADP+ oxidoreductase | H(+) + D-glyceraldehyde + NADPH <=> NADP(+) + alditol | intracellular | 1.1.1.1, 1.1.1.2, 1.1.1.21, 1.1.1.72 | CbuG_1847 | -
sn-glycerol-3-phosphate phosphohydrolase | H2O + sn-glycerol 3-phosphate(2-) <=> alditol + phosphate | intracellular | 3.1.3.21 | CbuG_1073 | -